A KEGG organism pathway
Organism: Brucella melitensis ATCC 23457 (Prokaryotes > Bacteria > Alphaproteobacteria > Brucella)
Projected from a reference pathway through KEGG orthologs, so not all of it need apply to this organism.

## Reactions
Nicotinate D-ribonucleotide <=> Deamino-NAD+. ATP + Nicotinate D-ribonucleotide <=> Diphosphate + Deamino-NAD+ (R03005, EC 2.7.7.18). Catalysed by nicotinate-nucleotide adenylyltransferase: nadD (BMEA_A1892).
Deamino-NAD+ => NAD+. ATP + Deamino-NAD+ + Ammonia <=> AMP + Diphosphate + NAD+ (R00189, EC 6.3.1.5). Catalysed by NAD+ synthase: nadE (BMEA_A1056).
Succinate semialdehyde => Succinate. Succinate semialdehyde + NAD+ + H2O <=> Succinate + NADH + H+ (R00713, EC 1.2.1.16). Catalysed by succinate-semialdehyde dehydrogenase / glutarate-semialdehyde dehydrogenase: BMEA_A1697, BMEA_B0378.
Succinate semialdehyde => Succinate. Succinate semialdehyde + NADP+ + H2O <=> Succinate + NADPH + H+ (R00714, EC 1.2.1.16, 1.2.1.79). Catalysed by succinate-semialdehyde dehydrogenase / glutarate-semialdehyde dehydrogenase: BMEA_A1697, BMEA_B0378.
Nicotinate D-ribonucleotide <=> Nicotinate. Nicotinate D-ribonucleotide + Diphosphate + ADP + Orthophosphate <=> Nicotinate + 5-Phospho-alpha-D-ribose 1-diphosphate + ATP + H2O + H+ (R01724, EC 6.3.4.21). Catalysed by nicotinate phosphoribosyltransferase: pncB (BMEA_A0119).
Nicotinate D-ribonucleotide => Nicotinate D-ribonucleoside. Nicotinate D-ribonucleotide + H2O <=> Nicotinate D-ribonucleoside + Orthophosphate (R03346, EC 3.1.3.5). Catalysed by 5'/3'-nucleotidase: surE (BMEA_A0924).
Deamino-NAD+ => Nicotinate D-ribonucleotide. Deamino-NAD+ + H2O <=> AMP + Nicotinate D-ribonucleotide (R03004, EC 3.6.1.22, 3.6.1.9). Catalysed by NAD+ diphosphatase: BMEA_A0038; nucleoside triphosphate diphosphatase: BMEA_A1108.
Nicotinamide => Nicotinate. Nicotinamide + H2O <=> Nicotinate + Ammonia (R01268, EC 3.5.1.19). Catalysed by nicotinamidase/pyrazinamidase: BMEA_A1514.
NAD+ => Nicotinamide D-ribonucleotide. NAD+ + H2O <=> AMP + Nicotinamide D-ribonucleotide (R00103, EC 3.6.1.22, 3.6.1.9). Catalysed by NAD+ diphosphatase: BMEA_A0038; nucleoside triphosphate diphosphatase: BMEA_A1108.
Nicotinamide D-ribonucleotide <=> NAD+. ATP + Nicotinamide D-ribonucleotide <=> Diphosphate + NAD+ (R00137, EC 2.7.7.18). Catalysed by nicotinate-nucleotide adenylyltransferase: nadD.
NAD+ => NADP+. ATP + NAD+ <=> ADP + NADP+ (R00104, EC 2.7.1.23). Catalysed by NAD+ kinase: BMEA_A0976.
NAD+ <=> NADP+. NADPH + NAD+ + H+ <=> NADP+ + NADH + H+ (R13176, EC 7.1.1.1). Catalysed by proton-translocating NAD(P)+ transhydrogenase subunit alpha: BMEA_B0958, BMEA_B0959; proton-translocating NAD(P)+ transhydrogenase subunit beta: BMEA_B0957.
Nicotinamide D-ribonucleotide => Nicotinate D-ribonucleotide. Nicotinamide D-ribonucleotide + H2O <=> Nicotinate D-ribonucleotide + Ammonia (R02322, EC 3.5.1.42). Catalysed by nicotinamide-nucleotide amidase: BMEA_A1166.
Nicotinamide D-ribonucleotide => Nicotinamide-beta-riboside. Nicotinamide D-ribonucleotide + H2O <=> Nicotinamide-beta-riboside + Orthophosphate (R02323, EC 3.1.3.5). Catalysed by 5'/3'-nucleotidase: surE.

The pathway described above: Nicotinate and nicotinamide metabolism - Brucella melitensis ATCC 23457
KEGG pathway bmi00760
Class: Metabolism > Metabolism of cofactors and vitamins
